A KEGG organism pathway
Organism: Candidatus Portiera aleyrodidarum AF-CAI (Prokaryotes > Bacteria > other Gammaproteobacteria > Portiera)
Genes are placed on KEGG's reference pathway by orthology. The organism may not use every step.

[Reactions]
  NADP+ => NADPH. 6-Phospho-D-gluconate + NADP+ <=> D-Ribulose 5-phosphate + CO2 + NADPH + H+ (R01528, EC 1.1.1.44). Catalysed by 6-phosphogluconate dehydrogenase: gnd (PLF_176).
  NADP+ => NADPH. beta-D-Glucose 6-phosphate + NADP+ <=> D-Glucono-1,5-lactone 6-phosphate + NADPH + H+ (R02736, EC 1.1.1.363, 1.1.1.49). Catalysed by glucose-6-phosphate 1-dehydrogenase: zwf (PLF_222).

This pathway is Glutathione metabolism - Candidatus Portiera aleyrodidarum AF-CAI.
KEGG pathway pli00480
Class: Metabolism > Metabolism of other amino acids
